target_model_Cluster16_nrps (kaist-sbml/gem): Pyruvate Metabolism
Organism: an organism or community that the file does not name
7 reactions and 18 genes.

- ATP + Acetate ⇌ ADP + Acetyl phosphate in the cytoplasm. acetate kinase (EC 2.7.2.1, 2.7.2.15), encoded by XNR_RS06980.
- Acetyl-CoA + Phosphate ⇌ CoA + Acetyl phosphate in the cytoplasm. phosphotransacetylase (EC 2.3.1.8), encoded by XNR_RS06975.
- CoA + Acetate + ATP → AMP + Acetyl-CoA + Diphosphate in the cytoplasm. acetyl-CoA synthetase (EC 6.2.1.1), encoded by XNR_RS03175 or XNR_RS22765 or XNR_RS13480 or XNR_RS27015.
- NAD+ + Ethanol ⇌ Acetaldehyde + H+ + NADH in the cytoplasm. alcohol dehydrogenase (ethanol) (EC 1.1.1.1, 1.1.1.71), encoded by XNR_RS19970 or XNR_RS28285 or XNR_RS20955 or XNR_RS15390 or XNR_RS27770 or XNR_RS27780 or XNR_RS07630.
- NADP+ + Ethanol ⇌ Acetaldehyde + NADPH + H+ in the cytoplasm. alcohol dehydrogenase (ethanol, NADP) (EC 1.1.1.1, 1.1.1.184, 1.1.1.2), encoded by XNR_RS19970 or XNR_RS27770.
- NAD+ + D-Lactate ⇌ Pyruvate + H+ + NADH in the cytoplasm. D-lactate dehydrogenase (EC 1.1.1.28), encoded by XNR_RS06530 or XNR_RS23580.
- Bicarbonate + Pyruvate + ATP → Oxaloacetate + H+ + Phosphate + ADP in the cytoplasm. pyruvate carboxylase (EC 6.4.1.1), encoded by XNR_RS20840 or XNR_RS19900 or XNR_RS11290.

Genes: XNR_RS06980, XNR_RS03175, XNR_RS22765, XNR_RS13480, XNR_RS27015, XNR_RS19970, XNR_RS28285, XNR_RS20955, XNR_RS15390, XNR_RS27770, XNR_RS27780, XNR_RS07630, XNR_RS06530, XNR_RS23580, XNR_RS20840, XNR_RS19900, XNR_RS11290, XNR_RS06975